Psychrobacter_sp__S7_bc06__testmultiplegenomes_RAST_fbamodel_SEED_model (TheMEMOLab/SalmonMicrobialGenomeAtlas_SMGA): D-Glutamine and D-glutamate metabolism
Organism: Psychrobacter sp.
3 reactions and 3 genes.
The model file names no subsystems; reactions are grouped by the subsystem or pathway that their identifiers have in BiGG, VMH, KEGG or MetaCyc, so a group may be only a fragment of its pathway.

reaction | equation | compartment | EC | gene rule | PMID
UDP-N-acetylmuramate:L-alanine ligase (ADP-forming) | ATP + L-Alanine + UDP-MurNAc => ADP + Phosphate + H+ + UDP-N-acetylmuramoyl-L-alanine | cytosol_0 | 6.3.2.8 | Psychrobacter_sp._S7_bc06__testmultiplegenomes.RAST.CDS.2167 | -
UDP-N-acetylmuramoyl-L-alanine:D-glutamate ligase(ADP-forming) | ATP + D-Glutamate + UDP-N-acetylmuramoyl-L-alanine => ADP + Phosphate + H+ + UDP-N-acetylmuramoyl-L-alanyl-D-glutamate | cytosol_0 | 6.3.2.9 | Psychrobacter_sp._S7_bc06__testmultiplegenomes.RAST.CDS.2532 | -
glutamate racemase | L-Glutamate <=> D-Glutamate | cytosol_0 | 5.1.1.3 | Psychrobacter_sp._S7_bc06__testmultiplegenomes.RAST.CDS.2420 | -